180_genome (pavan-kumar-s/community_modelling): LNT-DEGRADATION
Organism: an organism or community that the file does not name
7 reactions and 2 genes.

- H2O [cytosol] + ATP [cytosol] + LACT [extracellular space] -> Phosphate [cytosol] + H+ [cytosol] + ADP [cytosol] + LACT [cytosol]. ATP phosphohydrolase (disaccharide-importing) (EC 3.6.3.18), encoded by NODE_1_1741166_1740093.
- H2O [cytosol] + ATP [cytosol] + Amylotriose [extracellular space] -> Phosphate [cytosol] + H+ [cytosol] + ADP [cytosol] + Amylotriose [cytosol]. ATP phosphohydrolase (disaccharide-importing) (EC 7.5.2.1, 3.6.3.19), encoded by NODE_1_1741166_1740093 or NODE_1_364436_365503.
- H2O [cytosol] + ATP [cytosol] + Maltoheptaose [extracellular space] -> Phosphate [cytosol] + H+ [cytosol] + ADP [cytosol] + Maltoheptaose [cytosol]. ATP phosphohydrolase (disaccharide-importing) (EC 3.6.3.18), encoded by NODE_1_1741166_1740093.
- H2O [cytosol] + ATP [cytosol] + TRHL [extracellular space] -> Phosphate [cytosol] + H+ [cytosol] + ADP [cytosol] + TRHL [cytosol]. ATP phosphohydrolase (disaccharide-importing) (EC 3.6.3.18), encoded by NODE_1_1741166_1740093 or NODE_1_364436_365503.
- H2O [cytosol] + ATP [cytosol] + Stachyose [extracellular space] -> Phosphate [cytosol] + H+ [cytosol] + ADP [cytosol] + Stachyose [cytosol]. ATP phosphohydrolase (disaccharide-importing) (EC 3.6.3.18), encoded by NODE_1_1741166_1740093.
- H2O [cytosol] + ATP [cytosol] + beta-Lactose [extracellular space] -> Phosphate [cytosol] + H+ [cytosol] + ADP [cytosol] + beta-Lactose [cytosol]. ATP phosphohydrolase (lbeta-lactose importing) (EC 3.6.3.18, 7.5.2.2), encoded by NODE_1_1741166_1740093.
- H2O [cytosol] + ATP [cytosol] + Lacto-N-biose [extracellular space] -> Phosphate [cytosol] + H+ [cytosol] + ADP [cytosol] + Lacto-N-biose [cytosol]. Lacto-N-biose ABC transporter (EC 3.6.3.18, 7.5.2.2), encoded by NODE_1_1741166_1740093.